One subsystem of Mada85 (Talon-Jost/SynCom), a genome-scale metabolic model of an organism or community that the file does not name: 7 reactions.

1. glycerol-3-phosphate dehydrogenase (menaquinone 7), EC 1.1.5.3
   Glycerol-3-phosphate + Menaquinone 7 → Glycerone-phosphate + mql7  (cytosol)

2. sn-glycerol 3-phosphate:ubiquinone-8 oxidoreductase, EC 1.1.5.3
   Glycerol-3-phosphate + Ubiquinone-8 → Glycerone-phosphate + Ubiquinol-8  (cytosol)

3. glycerol-3-phosphate dehydrogenase (menaquinone-8), EC 1.1.5.3
   Glycerol-3-phosphate + Menaquinone 8 → Glycerone-phosphate + Menaquinol 8  (cytosol)

4. anaerobic glycerol-3-phosphate dehydrogenase, EC 1.1.5.3
   Glycerol-3-phosphate + 2-Demethylmenaquinone 8 → Glycerone-phosphate + 2-Demethylmenaquinol 8  (cytosol)

5. glycerol-3-phosphate dehydrogenase (methylmenaquinone 7), EC 1.1.5.3
   Glycerol-3-phosphate + methylmenaquinone 7 → Glycerone-phosphate + methymenaquinol 7  (cytosol)

6. sn-glycerol 3-phosphate:ubiquinone oxidoreductase, EC 1.1.5.3
   Glycerol-3-phosphate + Q → Glycerone-phosphate + QH2  (cytosol)

7. sn-glycerol 3-phosphate:quinone oxidoreductase, EC 1.1.5.3
   Glycerol-3-phosphate + Chinone → Glycerone-phosphate + Quinol  (cytosol)

Subsystem: glycerol-3-phosphate to hydrogen peroxide electron transport